90245.4 (emmamglass/PATHGENN): beta-Alanine metabolism
Organism: Oligella urethralis
8 reactions and 16 genes.
The model file names no subsystems; reactions are grouped by the subsystem or pathway that their identifiers have in BiGG, VMH, KEGG or MetaCyc, so a group may be only a fragment of its pathway.
Gene identifiers with a prefix, such as dex:HWD60_13890, appear to be sequence matches in KEGG and can belong to other species.

- 3-Hydroxypropanoyl-CoA ⇌ Acrylyl-CoA + H2O in the cytosol. 3-Hydroxypropionyl-CoA hydro-lyase (EC 4.2.1.116, 4.2.1.17), encoded by dex:HWD60_13890 or our:CEQ07_03085 or anx:ACH33_09500 or our:CEQ07_00290.
- FADH2 + Acrylyl-CoA → FAD + Propionyl-CoA in the cytosol. Propanoyl-Coa:(Acceptor) 2,3-Oxidoreductase (EC 1.3.99.3), encoded by our:CEQ07_11355 or our:CEQ07_10780 or our:CEQ07_11020 or pla:Plav_0775 or cza:CYCME_1241.
- L-Aspartate + H+ → beta-Alanine + CO2 in the cytosol. L-Aspartate 1-Carboxy-Lyase (Beta-Alanine-Forming) (EC 4.1.1.11, 4.1.1.15), encoded by our:CEQ07_02185.
- 2-Oxoglutarate + beta-Alanine ⇌ L-Glutamate + 3-Oxopropanoate in the cytosol. 3-Aminopropanoate:2-oxoglutarate aminotransferase (EC 2.6.1.19, 2.6.1.55), encoded by our:CEQ07_01280 or our:CEQ07_02040 or our:CEQ07_00370.
- 3-Oxopropanoate + NAD + CoA ⇌ NADH + CO2 + Acetyl-CoA in the cytosol. 3-Oxopropanoate:NAD+ oxidoreductase (decarboxylating, (EC 1.2.1.18, 1.2.1.27), encoded by our:CEQ07_02940.
- NADP + CoA + 3-Oxopropanoate ⇌ NADPH + CO2 + Acetyl-CoA in the cytosol. 3-Oxopropanoate:NADP+ oxidoreductase (decarboxylating, (EC 1.2.1.18), encoded by our:CEQ07_02940.
- Pantoate + ATP + beta-Alanine → PPi + AMP + 2 H+ + PAN in the cytosol. Pantoate:Beta-Alanine Ligase (Amp-Forming) (EC 6.3.2.1), encoded by our:CEQ07_01790.
- H+ + Malonyl-CoA → CO2 + Acetyl-CoA in the cytosol. Malonyl-CoA Decarboxylase (EC 4.1.1.9), encoded by sme:SMa0151.